One subsystem of Limosilactobacillus_mucosae_MAG_02_testmultiplegenomes (TheMEMOLab/SalmonMicrobialGenomeAtlas_SMGA), a genome-scale metabolic model of Limosilactobacillus mucosae: 7 reactions and 4 genes.
The model file names no subsystems; reactions are grouped by the subsystem or pathway that their identifiers have in BiGG, VMH, KEGG or MetaCyc, so a group may be only a fragment of its pathway.

reaction | equation | compartment | EC | gene rule | PMID
ATP pyridoxal 5 phosphotransferase | ATP + Pyridoxal → H+ + ADP + Pyridoxal 5'-phosphate | cytosol | 2.7.1.35 | Limosilactobacillus_mucosae_MAG_02__testmultiplegenomes.RAST.CDS.69 | -
ATP pyridoxine 5 phosphotransferase | ATP + Pyridoxine → H+ + ADP + Pyridoxine 5'-phosphate | cytosol | 2.7.1.-, 2.7.1.35 | Limosilactobacillus_mucosae_MAG_02__testmultiplegenomes.RAST.CDS.69 | -
Pyridoxine 5 phosphate oxygen oxidoreductase | O2 + Pyridoxine 5'-phosphate → Hydrogen peroxide + Pyridoxal 5'-phosphate | cytosol | 1.4.3.5 | Limosilactobacillus_mucosae_MAG_02__testmultiplegenomes.RAST.CDS.507 | -
ATP pyridoxal 5 phosphotransferase | ATP + Pyridoxamine → H+ + ADP + Pyridoxamine 5'-phosphate | cytosol | 2.7.1.35 | Limosilactobacillus_mucosae_MAG_02__testmultiplegenomes.RAST.CDS.69 | -
Pyridoxamine 5 phosphate oxygen oxidoreductase deaminating | H2O + O2 + Pyridoxamine 5'-phosphate → Ammonium + Hydrogen peroxide + Pyridoxal 5'-phosphate | cytosol | 1.4.3.5 | Limosilactobacillus_mucosae_MAG_02__testmultiplegenomes.RAST.CDS.507 | -
O Phospho 4 hydroxy L threonine 2 oxoglutarate aminotransferase | 2-Oxoglutarate + O-Phospho-4-hydroxy-L-threonine ⇌ L-Glutamate + 2-Oxo-3-hydroxy-4-phosphobutanoate | cytosol | 2.6.1.52 | Limosilactobacillus_mucosae_MAG_02__testmultiplegenomes.RAST.CDS.367 | -
O Phospho 4 hydroxy L threonine phospho lyase adding water | H2O + O-Phospho-4-hydroxy-L-threonine → Phosphate + 4-Hydroxy-L-threonine | cytosol | 4.2.3.1 | Limosilactobacillus_mucosae_MAG_02__testmultiplegenomes.RAST.CDS.1446 | -

Genes: Limosilactobacillus_mucosae_MAG_02__testmultiplegenomes.RAST.CDS.69, Limosilactobacillus_mucosae_MAG_02__testmultiplegenomes.RAST.CDS.507, Limosilactobacillus_mucosae_MAG_02__testmultiplegenomes.RAST.CDS.367, Limosilactobacillus_mucosae_MAG_02__testmultiplegenomes.RAST.CDS.1446

Subsystem: Vitamin B6 metabolism